Biotin metabolism - Helicobacter pylori F30
KEGG pathway hpf00780
Organism: Helicobacter pylori F30 (Prokaryotes > Bacteria > Campylobacterota > Helicobacter)
Genes are placed on KEGG's reference pathway by orthology. The organism may not use every step.
Class: Metabolism > Metabolism of cofactors and vitamins

Biotin (vitamin H or vitamin B7) is the essential cofactor of biotin-dependent carboxylases, such as pyruvate carboxylase and acetyl-CoA carboxylase. Mammals cannot synthesize biotin, while in bacteria, fungi, and plants it is synthesized from pimelate thioester through different pathways. In E. coli and many organisms, pimelate thioester is derived from malonyl-ACP. The pathway starts with the methylation to malonyl-ACP methyl ester, followed by the fatty acid chain elongation cycle to form pimeloyl-ACP methyl ester, which is then demethylated to form pimeloyl-ACP. Pimeloyl-ACP is converted to biotin through the final four steps in the biotin bicyclic ring assembly, which are conserved among biotin-producing organisms. In B. subtilis, biotin is derived from pimeloyl-ACP formed by oxidative cleavage of long-chain acyl-ACPs. Some bacteria synthesize biotin from pimeloyl-CoA derived from pimelate. Biotin is covalently attached to biotin-dependent carboxylase by biotin protein ligase, also known as holocarboxylase synthase in mammals, to form an active holocarboxylase. After degradation of the biotinylated carboxylase into biocytin, it is further degraded by biotinidase to release free biotin, which is recycled in holocarboxylase synthesis. Biotin is catabolized by beta-oxidation of the valeric acid side chain or oxidation of sulfur in the heterocyclic ring.

Biotin biosynthesis, pimeloyl-ACP/CoA => biotin (module M00123, complete in this genome)
1. Pimeloyl-[acyl-carrier protein] => 8-Amino-7-oxononanoate. Pimeloyl-[acyl-carrier protein] + L-Alanine <=> 8-Amino-7-oxononanoate + Acyl-carrier protein + CO2 (R10124, EC 2.3.1.47). Catalysed by 8-amino-7-oxononanoate synthase: bioF (HPF30_0729).
2. New starting compound: Pimeloyl-CoA => 8-Amino-7-oxononanoate. Pimeloyl-CoA + L-Alanine <=> 8-Amino-7-oxononanoate + CoA + CO2 (R03210, EC 2.3.1.47). Catalysed by 8-amino-7-oxononanoate synthase: bioF.
3. 8-Amino-7-oxononanoate => 7,8-Diaminononanoate. S-Adenosyl-L-methionine + 8-Amino-7-oxononanoate <=> S-Adenosyl-4-methylthio-2-oxobutanoate + 7,8-Diaminononanoate (R03231, EC 2.6.1.62). Catalysed by adenosylmethionine---8-amino-7-oxononanoate aminotransferase: bioA (HPF30_0365).
4. 7,8-Diaminononanoate => Dethiobiotin. ATP + 7,8-Diaminononanoate + CO2 <=> ADP + Orthophosphate + Dethiobiotin (R03182, EC 6.3.3.3). Catalysed by dethiobiotin synthetase: bioD (HPF30_1268).
5. Dethiobiotin => Biotin. Dethiobiotin + Sulfur donor + 2 S-Adenosyl-L-methionine + 2 e- + 2 H+ <=> Biotin + 2 L-Methionine + 2 5'-Deoxyadenosine (R01078, EC 2.8.1.6). Catalysed by biotin synthase: bioB (HPF30_1275).

Pimeloyl-ACP biosynthesis, BioC-BioH pathway, malonyl-ACP => pimeloyl-ACP (module M00572, partly present)
1. Malonyl-[acyl-carrier protein] => Malonyl-[acp] methyl ester. S-Adenosyl-L-methionine + Malonyl-[acyl-carrier protein] <=> S-Adenosyl-L-homocysteine + Malonyl-[acp] methyl ester (R09543, EC 2.1.1.197). Catalysed by malonyl-CoA O-methyltransferase: bioC (HPF30_0143).
2. Malonyl-[acp] methyl ester => 3-Ketoglutaryl-[acp] methyl ester. Malonyl-[acp] methyl ester + Malonyl-[acyl-carrier protein] <=> 3-Ketoglutaryl-[acp] methyl ester + CO2 + Acyl-carrier protein (R10115, EC 2.3.1.179). Catalysed by 3-oxoacyl-[acyl-carrier-protein] synthase II: fabB (HPF30_0768).
3. 3-Ketoglutaryl-[acp] methyl ester => 3-Hydroxyglutaryl-[acp] methyl ester. 3-Ketoglutaryl-[acp] methyl ester + NADPH + H+ <=> 3-Hydroxyglutaryl-[acp] methyl ester + NADP+ (R10116, EC 1.1.1.100). Catalysed by 3-oxoacyl-[acyl-carrier protein] reductase: fabG (HPF30_0766).
4. 3-Hydroxyglutaryl-[acp] methyl ester => Enoylglutaryl-[acp] methyl ester. 3-Hydroxyglutaryl-[acp] methyl ester <=> Enoylglutaryl-[acp] methyl ester + H2O (R10117, EC 4.2.1.59). Catalysed by 3-hydroxyacyl-[acyl-carrier-protein] dehydratase: fabZ (HPF30_0028).
5. Enoylglutaryl-[acp] methyl ester => Glutaryl-[acp] methyl ester. Enoylglutaryl-[acp] methyl ester + NADPH + H+ <=> Glutaryl-[acp] methyl ester + NADP+ (R10118, EC 1.3.1.10). Catalysed by enoyl-[acyl-carrier protein] reductase I: fabI (HPF30_1099).
6. Glutaryl-[acp] methyl ester => 3-Ketopimeloyl-[acp] methyl ester. Glutaryl-[acp] methyl ester + Malonyl-[acyl-carrier protein] <=> 3-Ketopimeloyl-[acp] methyl ester + CO2 + Acyl-carrier protein (R10119, EC 2.3.1.179). Catalysed by 3-oxoacyl-[acyl-carrier-protein] synthase II: fabB.
7. 3-Ketopimeloyl-[acp] methyl ester => 3-Hydroxypimeloyl-[acp] methyl ester. 3-Ketopimeloyl-[acp] methyl ester + NADPH + H+ <=> 3-Hydroxypimeloyl-[acp] methyl ester + NADP+ (R10120, EC 1.1.1.100). Catalysed by 3-oxoacyl-[acyl-carrier protein] reductase: fabG.
8. 3-Hydroxypimeloyl-[acp] methyl ester => Enoylpimeloyl-[acp] methyl ester. 3-Hydroxypimeloyl-[acp] methyl ester <=> Enoylpimeloyl-[acp] methyl ester + H2O (R10121, EC 4.2.1.59). Catalysed by 3-hydroxyacyl-[acyl-carrier-protein] dehydratase: fabZ.
9. Enoylpimeloyl-[acp] methyl ester => Pimeloyl-[acyl-carrier protein] methyl ester. Enoylpimeloyl-[acp] methyl ester + NADPH + H+ <=> Pimeloyl-[acyl-carrier protein] methyl ester + NADP+ (R10122, EC 1.3.1.10). Catalysed by enoyl-[acyl-carrier protein] reductase I: fabI.
10. Pimeloyl-[acyl-carrier protein] methyl ester => Pimeloyl-[acyl-carrier protein]. Reaction R09725. No gene is listed for this step.

Further reactions
  8-Amino-7-(carboxyamino)nonanoate => Dethiobiotin. 8-Amino-7-(carboxyamino)nonanoate + ATP <=> Dethiobiotin + ADP + Orthophosphate (R12934, EC 6.3.3.3). Catalysed by dethiobiotin synthetase: bioD.
  Biotin => Biotinyl-5'-AMP. ATP + Biotin <=> Diphosphate + Biotinyl-5'-AMP (R01074, EC 6.3.4.15). Catalysed by BirA family transcriptional regulator, biotin operon repressor / biotin---[acetyl-CoA-carboxylase] ligase: birA (HPF30_0249).
  Biotinyl-5'-AMP => Holo-[carboxylase]. Biotinyl-5'-AMP + Apo-[carboxylase] <=> AMP + Holo-[carboxylase] (R05145, EC 6.3.4.15). Catalysed by BirA family transcriptional regulator, biotin operon repressor / biotin---[acetyl-CoA-carboxylase] ligase: birA.

Modules complete in this genome
  Biotin biosynthesis, pimeloyl-ACP/CoA => biotin (M00123)
